Pathway: Peptidoglycan biosynthesis - Bibersteinia trehalosi USDA-ARS-USMARC-188
KEGG pathway btre00550
Organism: Bibersteinia trehalosi USDA-ARS-USMARC-188 (Prokaryotes > Bacteria > other Gammaproteobacteria > Bibersteinia)
The steps and any description are KEGG's general ones. This genome's genes are matched to them by orthology.
Class: Metabolism > Glycan biosynthesis and metabolism

[Reactions]
UDP-N-acetyl-alpha-D-glucosamine => UDP-N-acetyl-3-(1-carboxyvinyl)-D-glucosamine. Phosphoenolpyruvate + UDP-N-acetyl-alpha-D-glucosamine <=> UDP-N-acetyl-3-(1-carboxyvinyl)-D-glucosamine + Orthophosphate (R00660, EC 2.5.1.7). Catalysed by UDP-N-acetylglucosamine 1-carboxyvinyltransferase: F542_5320.
UDP-N-acetyl-3-(1-carboxyvinyl)-D-glucosamine => UDP-N-acetylmuramate. UDP-N-acetylmuramate + NAD+ <=> UDP-N-acetyl-3-(1-carboxyvinyl)-D-glucosamine + NADH + H+ (R03191, EC 1.3.1.98). Catalysed by UDP-N-acetylmuramate dehydrogenase: F542_19390.
UDP-N-acetylmuramate => UDP-N-acetylmuramoyl-L-alanine. ATP + UDP-N-acetylmuramate + L-Alanine <=> ADP + Orthophosphate + UDP-N-acetylmuramoyl-L-alanine (R03193, EC 6.3.2.8). Catalysed by UDP-N-acetylmuramate--alanine ligase: F542_16490.
UDP-N-acetylmuramoyl-L-alanine => UDP-N-acetylmuramoyl-L-alanyl-D-glutamate. ATP + UDP-N-acetylmuramoyl-L-alanine + D-Glutamate <=> ADP + Orthophosphate + UDP-N-acetylmuramoyl-L-alanyl-D-glutamate (R02783, EC 6.3.2.9). Catalysed by UDP-N-acetylmuramoylalanine--D-glutamate ligase: F542_16520.
UDP-N-acetylmuramoyl-L-alanyl-gamma-D-glutamyl-L-lysine + D-Alanyl-D-alanine => UDPMurNAc(oyl-L-Ala-D-gamma-Glu-L-Lys-D-Ala-D-Ala). ATP + UDP-N-acetylmuramoyl-L-alanyl-gamma-D-glutamyl-L-lysine + D-Alanyl-D-alanine <=> ADP + Orthophosphate + UDPMurNAc(oyl-L-Ala-D-gamma-Glu-L-Lys-D-Ala-D-Ala) (R04573, EC 6.3.2.10). Catalysed by UDP-N-acetylmuramoyl-tripeptide--D-alanyl-D-alanine ligase: F542_16560.
UDPMurNAc(oyl-L-Ala-D-gamma-Glu-L-Lys-D-Ala-D-Ala) + di-trans,poly-cis-Undecaprenyl phosphate => MurAc(oyl-L-Ala-D-gamma-Glu-L-Lys-D-Ala-D-Ala)-diphospho-undecaprenol. UDPMurNAc(oyl-L-Ala-D-gamma-Glu-L-Lys-D-Ala-D-Ala) + di-trans,poly-cis-Undecaprenyl phosphate <=> UMP + MurAc(oyl-L-Ala-D-gamma-Glu-L-Lys-D-Ala-D-Ala)-diphospho-undecaprenol (R05629, EC 2.7.8.13). Catalysed by phospho-N-acetylmuramoyl-pentapeptide-transferase: F542_16550.
MurAc(oyl-L-Ala-D-gamma-Glu-L-Lys-D-Ala-D-Ala)-diphospho-undecaprenol => Undecaprenyl-diphospho-N-acetylmuramoyl-(N-acetylglucosamine)-L-alanyl-gamma-D-glutamyl-L-lysyl-D-alanyl-D-alanine. MurAc(oyl-L-Ala-D-gamma-Glu-L-Lys-D-Ala-D-Ala)-diphospho-undecaprenol + UDP-N-acetyl-alpha-D-glucosamine <=> Undecaprenyl-diphospho-N-acetylmuramoyl-(N-acetylglucosamine)-L-alanyl-gamma-D-glutamyl-L-lysyl-D-alanyl-D-alanine + UDP (R05662, EC 2.4.1.227). Catalysed by UDP-N-acetylglucosamine--N-acetylmuramyl-(pentapeptide) pyrophosphoryl-undecaprenol N-acetylglucosamine transferase: F542_16500.
UDP-N-acetylmuramoyl-L-alanyl-D-glutamate => UDP-N-acetylmuramoyl-L-alanyl-gamma-D-glutamyl-meso-2,6-diaminopimelate. ATP + UDP-N-acetylmuramoyl-L-alanyl-D-glutamate + meso-2,6-Diaminoheptanedioate <=> ADP + Orthophosphate + UDP-N-acetylmuramoyl-L-alanyl-gamma-D-glutamyl-meso-2,6-diaminopimelate (R02788, EC 6.3.2.13). Catalysed by UDP-N-acetylmuramoyl-L-alanyl-D-glutamate--2,6-diaminopimelate ligase: F542_16570.
UDP-N-acetylmuramoyl-L-alanyl-gamma-D-glutamyl-meso-2,6-diaminopimelate + D-Alanyl-D-alanine => UDP-N-acetylmuramoyl-L-alanyl-D-glutamyl-6-carboxy-L-lysyl-D-alanyl-D-alanine. ATP + UDP-N-acetylmuramoyl-L-alanyl-gamma-D-glutamyl-meso-2,6-diaminopimelate + D-Alanyl-D-alanine <=> ADP + Orthophosphate + UDP-N-acetylmuramoyl-L-alanyl-D-glutamyl-6-carboxy-L-lysyl-D-alanyl-D-alanine (R04617, EC 6.3.2.10). Catalysed by UDP-N-acetylmuramoyl-tripeptide--D-alanyl-D-alanine ligase: F542_16560.
UDP-N-acetylmuramoyl-L-alanyl-D-glutamyl-6-carboxy-L-lysyl-D-alanyl-D-alanine + di-trans,poly-cis-Undecaprenyl phosphate => Undecaprenyl-diphospho-N-acetylmuramoyl-L-alanyl-D-glutamyl-meso-2,6-diaminopimeloyl-D-alanyl-D-alanine. UDP-N-acetylmuramoyl-L-alanyl-D-glutamyl-6-carboxy-L-lysyl-D-alanyl-D-alanine + di-trans,poly-cis-Undecaprenyl phosphate <=> UMP + Undecaprenyl-diphospho-N-acetylmuramoyl-L-alanyl-D-glutamyl-meso-2,6-diaminopimeloyl-D-alanyl-D-alanine (R05630, EC 2.7.8.13). Catalysed by phospho-N-acetylmuramoyl-pentapeptide-transferase: F542_16550.
Undecaprenyl-diphospho-N-acetylmuramoyl-L-alanyl-D-glutamyl-meso-2,6-diaminopimeloyl-D-alanyl-D-alanine => Undecaprenyl-diphospho-N-acetylmuramoyl-(N-acetylglucosamine)-L-alanyl-D-glutamyl-meso-2,6-diaminopimeloyl-D-alanyl-D-alanine. Undecaprenyl-diphospho-N-acetylmuramoyl-L-alanyl-D-glutamyl-meso-2,6-diaminopimeloyl-D-alanyl-D-alanine + UDP-N-acetyl-alpha-D-glucosamine <=> Undecaprenyl-diphospho-N-acetylmuramoyl-(N-acetylglucosamine)-L-alanyl-D-glutamyl-meso-2,6-diaminopimeloyl-D-alanyl-D-alanine + UDP (R05032, EC 2.4.1.227). Catalysed by UDP-N-acetylglucosamine--N-acetylmuramyl-(pentapeptide) pyrophosphoryl-undecaprenol N-acetylglucosamine transferase: F542_16500.
UDP-N-acetyl-3-(1-carboxyvinyl)-D-glucosamine => UDP-N-acetylmuramate. UDP-N-acetylmuramate + NADP+ <=> UDP-N-acetyl-3-(1-carboxyvinyl)-D-glucosamine + NADPH + H+ (R03192, EC 1.3.1.98). Catalysed by UDP-N-acetylmuramate dehydrogenase: F542_19390.
D-Alanine <=> D-Alanyl-D-alanine. ATP + 2 D-Alanine <=> ADP + Orthophosphate + D-Alanyl-D-alanine (R01150, EC 6.3.2.4). Catalysed by D-alanine-D-alanine ligase: F542_16480.
trans,trans-Farnesyl diphosphate => di-trans,poly-cis-Undecaprenyl diphosphate. trans,trans-Farnesyl diphosphate + 8 Isopentenyl diphosphate <=> di-trans,poly-cis-Undecaprenyl diphosphate + 8 Diphosphate (R06447, EC 2.5.1.31). Catalysed by undecaprenyl diphosphate synthase: F542_7450.

[Other genes on the map]
F542_12210: Monofunctional biosynthetic peptidoglycan transglycosylase [K03814; EC 2.4.99.28]
F542_4510: Penicillin-binding protein 1A [K05366; EC 2.4.99.28, 3.4.16.4]
F542_1370: Penicillin-binding protein 1B [K05365; EC 2.4.99.28, 3.4.16.4]
F542_30: Penicillin-binding protein 2 [K05515; EC 3.4.16.4]
F542_16590: Penicillin-binding protein 3 [K03587; EC 3.4.16.4]
F542_60: D-alanyl-D-alanine carboxypeptidase dacA [K07258; EC 3.4.16.4]
